One subsystem of lys_ana (SBRG/MetPath), a genome-scale metabolic model of Escherichia coli str. K-12 substr. MG1655: 22 reactions and 24 genes.

reaction | equation | compartment | EC | gene rule | PMID
Alanyl-tRNA synthetase | L-Alanine + ATP + TRNA(Ala) => L-Alanyl-tRNA(Ala) + AMP + Diphosphate | cytosol | 6.1.1.7 | alaS [b2697] | -
Arginyl-tRNA synthetase | L-Arginine + ATP + TRNA(Arg) => AMP + L-Arginyl-tRNA(Arg) + Diphosphate | cytosol | 6.1.1.19 | argS [b1876] | -
Asparaginyl-tRNA synthetase | L-Asparagine + ATP + TRNA(Asn) => AMP + L-Asparaginyl-tRNA(Asn) + Diphosphate | cytosol | 6.1.1.22 | asnS [b0930] | -
Aspartyl-tRNA synthetase | L-Aspartate + ATP + TRNA(Asp) => AMP + L-Aspartyl-tRNA(Asp) + Diphosphate | cytosol | 6.1.1.12, 6.1.1.23 | aspS [b1866] | -
Cysteinyl-tRNA synthetase | ATP + L-Cysteine + TRNA(Cys) => AMP + L-Cysteinyl-tRNA(Cys) + Diphosphate | cytosol | 6.1.1.15, 6.1.1.16 | cysS [b0526] | -
Glutaminyl-tRNA synthetase | ATP + L-Glutamine + TRNA(Gln) => AMP + L-Glutaminyl-tRNA(Gln) + Diphosphate | cytosol | 6.1.1.18 | glnS [b0680] | -
Glycyl-tRNA synthetase | ATP + Glycine + TRNA(Gly) => AMP + Glycyl-tRNA(Gly) + Diphosphate | cytosol | 6.1.1.14 | glyS [b3559] and glyQ [b3560] | -
Histidyl-tRNA synthetase | ATP + L-Histidine + TRNA(His) => AMP + L-Histidyl-tRNA(His) + Diphosphate | cytosol | 6.1.1.21 | hisS [b2514] | -
Isoleucyl-tRNA synthetase | ATP + L-Isoleucine + TRNA(Ile) => AMP + L-Isoleucyl-tRNA(Ile) + Diphosphate | cytosol | 6.1.1.5 | ileS [b0026] | -
Leucyl-tRNA synthetase | ATP + L-Leucine + TRNA(Leu) => AMP + L-Leucyl-tRNA(Leu) + Diphosphate | cytosol | 6.1.1.4 | leuS [b0642] | -
Lysyl-tRNA synthetase | ATP + L-Lysine + TRNA(Lys) => AMP + L-Lysine-tRNA (Lys) + Diphosphate | cytosol | 6.1.1.6 | lysU [b4129] or lysS [b2890] | -
Methionyl-tRNA synthetase | ATP + L-Methionine + TRNA(Met) => AMP + L-Methionyl-tRNA (Met) + Diphosphate | cytosol | 6.1.1.10 | metG [b2114] | -
Methionyl-tRNA formyltransferase | 10-Formyltetrahydrofolate + L-Methionyl-tRNA (Met) => N-Formylmethionyl-tRNA + H+ + 5,6,7,8-Tetrahydrofolate | cytosol | 2.1.2.9 | fmt [b3288] | -
Phenylalanyl-tRNA synthetase | ATP + L-Phenylalanine + TRNA(Phe) => AMP + L-Phenylalanyl-tRNA(Phe) + Diphosphate | cytosol | 6.1.1.20 | pheT [b1713] and pheS [b1714] | -
Prolyl-tRNA synthetase | ATP + L-Proline + TRNA(Pro) => AMP + Diphosphate + L-Prolyl-tRNA(Pro) | cytosol | 6.1.1.15 | proS [b0194] | -
Seryl-tRNA synthetase | ATP + L-Serine + TRNA(Ser) => AMP + Diphosphate + L-Seryl-tRNA(Ser) | cytosol | 6.1.1.11 | serS [b0893] | -
Seryl-tRNA synthetase (selenocystein) | ATP + L-Serine + TRNA(SeCys) => AMP + Diphosphate + L-Seryl-tRNA(Sec) | cytosol | 6.1.1.11 | serS [b0893] | -
Selenocysteine synthase | Selenophosphate + L-Seryl-tRNA(Sec) => H+ + Phosphate + L-Selenocysteinyl-tRNA(Sec) | cytosol | 2.9.1.1 | selA [b3591] | -
Threonyl-tRNA synthetase | ATP + L-Threonine + TRNA(Thr) => AMP + Diphosphate + L-Threonyl-tRNA(Thr) | cytosol | 6.1.1.3 | thrS [b1719] | -
Tryptophanyl-tRNA synthetase | ATP + TRNA(Trp) + L-Tryptophan => AMP + Diphosphate + L-Tryptophanyl-tRNA(Trp) | cytosol | 6.1.1.2 | trpS [b3384] | -
Tyrosyl-tRNA synthetase | ATP + TRNA(Tyr) + L-Tyrosine => AMP + Diphosphate + L-Tyrosyl-tRNA(Tyr) | cytosol | 6.1.1.1 | tyrS [b1637] | -
Valyl-tRNA synthetase | ATP + TRNA(Val) + L-Valine => AMP + Diphosphate + L-Valyl-tRNA(Val) | cytosol | 6.1.1.9 | valS [b4258] | -

Genes: alaS, argS, asnS, aspS, cysS, fmt, glnS, glyS, glyQ, hisS, ileS, leuS, lysU, lysS, metG, pheT, pheS, proS, selA, serS, thrS, trpS, tyrS, valS

Subsystem: tRNA Charging